A KEGG organism pathway
Organism: Acanthamoeba castellanii (Eukaryotes > Protists > Amoebozoa > Acanthamoeba) (part 2 of 2)
Genes are placed on KEGG's reference pathway by orthology. The organism may not use every step.

Further reactions:
  3-Phospho-D-glycerate <=> 3-Phospho-D-glyceroyl phosphate. ATP + 3-Phospho-D-glycerate <=> ADP + 3-Phospho-D-glyceroyl phosphate (R01512, EC 2.7.2.3). Catalysed by phosphoglycerate kinase: ACA1_053240.
  L-Serine <=> Pyruvate. L-Serine <=> Pyruvate + Ammonia (R00220, EC 4.3.1.17, 4.3.1.19). Catalysed by L-serine/L-threonine ammonia-lyase: ACA1_154220.
  O-Phospho-L-serine <=> 3-Phosphonooxypyruvate. O-Phospho-L-serine + 2-Oxoglutarate <=> 3-Phosphonooxypyruvate + L-Glutamate (R04173, EC 2.6.1.52). Catalysed by phosphoserine aminotransferase: ACA1_220660.
  L-Serine <=> L-Cysteine. L-Serine + Hydrogen sulfide <=> L-Cysteine + H2O (R00891, EC 4.2.1.22). Catalysed by cystathionine beta-synthase: ACA1_259960.
  L-Serine <=> L-Cystathionine. L-Serine + L-Homocysteine <=> L-Cystathionine + H2O (R01290, EC 4.2.1.22). Catalysed by cystathionine beta-synthase: ACA1_259960.
  L-Cystathionine <=> L-Cysteine. L-Cystathionine + H2O <=> L-Cysteine + Ammonia + 2-Oxobutanoate (R01001, EC 4.4.1.1). Catalysed by cystathionine gamma-lyase: ACA1_192020.
  L-Cystathionine <=> L-Homocysteine. L-Cystathionine + H2O <=> L-Homocysteine + Ammonia + Pyruvate (R01286, EC 4.4.1.13). Catalysed by kynurenine---oxoglutarate transaminase / cysteine-S-conjugate beta-lyase / glutamine---phenylpyruvate transaminase: ACA1_112320, ACA1_112450.
  L-Homocysteine <=> L-Methionine. 5-Methyltetrahydrofolate + L-Homocysteine <=> Tetrahydrofolate + L-Methionine (R00946, EC 2.1.1.13). Catalysed by 5-methyltetrahydrofolate--homocysteine methyltransferase: ACA1_063510.
  2-Oxo-5-methylthiopentanoic acid <=> Homomethionine. 2-Oxo-5-methylthiopentanoic acid + L-Amino acid <=> Homomethionine + 2-Oxo acid (R08622, EC 2.6.1.-). Catalysed by branched-chain amino acid aminotransferase: ACA1_064920, ACA1_202700.
  L-Homocysteine <=> L-Methionine. Betaine + L-Homocysteine <=> N,N-Dimethylglycine + L-Methionine (R02821, EC 2.1.1.5). Catalysed by betaine-homocysteine S-methyltransferase: ACA1_155280.
  L-Homocysteine <=> L-Methionine. 5-Methyltetrahydropteroyltri-L-glutamate + L-Homocysteine <=> Tetrahydropteroyltri-L-glutamate + L-Methionine (R04405, EC 2.1.1.14). Catalysed by 5-methyltetrahydropteroyltriglutamate--homocysteine methyltransferase: ACA1_214640.
  2-Phospho-D-glycerate <=> Phosphoenolpyruvate. 2-Phospho-D-glycerate <=> Phosphoenolpyruvate + H2O (R00658, EC 4.2.1.11). Catalysed by enolase 1/2/3: ACA1_275720.
  Ammonia <=> L-Glutamine. L-Glutamine + H2O <=> L-Glutamate + Ammonia (R00256, EC 3.5.1.2, 6.3.5.5). Catalysed by glutaminase: ACA1_132660; carbamoyl-phosphate synthase / aspartate carbamoyltransferase / dihydroorotase: ACA1_267180.
  L-Proline <=> (S)-1-Pyrroline-5-carboxylate. L-Proline + NAD+ <=> (S)-1-Pyrroline-5-carboxylate + NADH + H+ (R01248, EC 1.5.1.2). Catalysed by pyrroline-5-carboxylate reductase: ACA1_116930.
  L-Proline <=> (S)-1-Pyrroline-5-carboxylate. L-Proline + NADP+ <=> (S)-1-Pyrroline-5-carboxylate + NADPH + H+ (R01251, EC 1.5.1.2). Catalysed by pyrroline-5-carboxylate reductase: ACA1_116930.
  L-Proline <=> (S)-1-Pyrroline-5-carboxylate. L-Proline + Quinone <=> (S)-1-Pyrroline-5-carboxylate + Hydroquinone (R01253, EC 1.5.5.2). Catalysed by proline dehydrogenase: ACA1_189360.
  ATP + Glycerol <=> ADP + sn-Glycerol 3-phosphate (R00847, EC 2.7.1.30). Catalysed by glycerol kinase: ACA1_192700.
  ADP <=> ATP. ATP + H2O <=> ADP + Orthophosphate (R00086, EC 3.6.1.15). Catalysed by nucleoside-triphosphatase: ACA1_129220.
  Links 1-Acylglycerol and Glycerol. 1-Acylglycerol + H2O <=> Glycerol + Fatty acid (R01351, EC 3.1.1.23). Catalysed by acylglycerol lipase: ACA1_129510, ACA1_183500, ACA1_235090.
  Links D-Glyceraldehyde and D-Glycerate. D-Glyceraldehyde + NAD+ + H2O <=> D-Glycerate + NADH + H+ (R01752, EC 1.2.1.3). Catalysed by aldehyde dehydrogenase (NAD+): ACA1_012270, ACA1_049990, ACA1_173970, ACA1_280650; aldehyde dehydrogenase family 7 member A1: ACA1_164050.
  Links Triacylglycerol and 1,2-Diacyl-sn-glycerol. Triacylglycerol + H2O <=> 1,2-Diacyl-sn-glycerol + Fatty acid (R02250, EC 3.1.1.3). Catalysed by triacylglycerol lipase: ACA1_277520, ACA1_374470; TAG lipase / steryl ester hydrolase / phospholipase A2 / LPA acyltransferase: ACA1_377540.
  1,2-Diacyl-sn-glycerol <=> Phosphatidate. Phosphatidate + H2O <=> 1,2-Diacyl-sn-glycerol + Orthophosphate (R02239, EC 3.1.3.4). Catalysed by phosphatidate phosphatase LPIN: ACA1_069380.
  Phosphatidylserine <=> Phosphatidylethanolamine. Phosphatidylserine <=> Phosphatidylethanolamine + CO2 (R02055, EC 4.1.1.65). Catalysed by phosphatidylserine decarboxylase: ACA1_295150, ACA1_396170.
  Phosphatidylethanolamine <=> Phosphatidate. Phosphatidylethanolamine + H2O <=> Ethanolamine + Phosphatidate (R02051, EC 3.1.4.4). Catalysed by phospholipase D1/2: ACA1_064210, ACA1_070490, ACA1_087610, ACA1_147750, ACA1_200240, ACA1_287220.
  Phosphatidylcholine <=> Phosphatidate. Phosphatidylcholine + H2O <=> Phosphatidate + Choline (R01310, EC 3.1.4.4). Catalysed by phospholipase D1/2: ACA1_064210, ACA1_070490, ACA1_087610, ACA1_147750, ACA1_200240, ACA1_287220.
  Phosphatidate <=> 1-Acyl-sn-glycerol 3-phosphate. Phosphatidate + CoA <=> 1-Acyl-sn-glycerol 3-phosphate + Acyl-CoA (R02241, EC 2.3.1.51). Catalysed by lysocardiolipin and lysophospholipid acyltransferase: ACA1_133350; lysophospholipid acyltransferase: ACA1_295550; TAG lipase / steryl ester hydrolase / phospholipase A2 / LPA acyltransferase: ACA1_377540.
  Phosphatidylcholine <=> 1,2-Diacyl-sn-glycerol. Phosphatidylcholine + H2O <=> 1,2-Diacyl-sn-glycerol + Choline phosphate (R01312, EC 3.1.4.3). Catalysed by phospholipase C: ACA1_183960, ACA1_390540.
  1,2-Diacyl-sn-glycerol <=> Phosphatidate. ATP + 1,2-Diacyl-sn-glycerol <=> ADP + Phosphatidate (R02240, EC 2.7.1.107). Catalysed by diacylglycerol kinase (ATP): ACA1_054100, ACA1_087520, ACA1_100070, ACA1_172130, ACA1_174420, ACA1_229530, ACA1_378180, ACA1_383800.
  Links 1,2-Diacyl-sn-glycerol and Triacylglycerol. Phospholipid + 1,2-Diacyl-sn-glycerol <=> Lysophospholipid + Triacylglycerol (R05333, EC 2.3.1.158). Catalysed by phospholipid:diacylglycerol acyltransferase: ACA1_074840, ACA1_327920, ACA1_399790.
  Links Triacylglycerol and 1,2-Diacyl-sn-glycerol. Triacylglycerol + CoA <=> 1,2-Diacyl-sn-glycerol + Acyl-CoA (R02251, EC 2.3.1.20). Catalysed by diacylglycerol O-acyltransferase 1: ACA1_112640, ACA1_151370.
  Phosphatidylcholine <=> (9Z,12Z,15Z)-Octadecatrienoic acid. Phosphatidylcholine + H2O <=> 1-Acyl-sn-glycero-3-phosphocholine + (9Z,12Z,15Z)-Octadecatrienoic acid (R07859, EC 3.1.1.4). Catalysed by secretory phospholipase A2: ACA1_063360, ACA1_227800; phospholipase B1, membrane-associated: ACA1_280270; TAG lipase / steryl ester hydrolase / phospholipase A2 / LPA acyltransferase: ACA1_377540.
  Phosphatidylcholine <=> (9Z,12Z,15Z)-Octadecatrienoic acid. Phosphatidylcholine + H2O <=> 2-Acyl-sn-glycero-3-phosphocholine + (9Z,12Z,15Z)-Octadecatrienoic acid (R07860, EC 3.1.1.32). Catalysed by phospholipase A1: ACA1_396680.
  Phosphatidylethanolamine <=> 1,2-Diacyl-sn-glycerol. Phosphatidylethanolamine + H2O <=> 1,2-Diacyl-sn-glycerol + Ethanolamine phosphate (R02052, EC 3.1.4.3). Catalysed by phospholipase C: ACA1_183960, ACA1_390540.
  Phosphatidylethanolamine <=> Phosphatidyl-N-methylethanolamine. S-Adenosyl-L-methionine + Phosphatidylethanolamine <=> S-Adenosyl-L-homocysteine + Phosphatidyl-N-methylethanolamine (R02056, EC 2.1.1.17). Catalysed by phosphatidylethanolamine/phosphatidyl-N-methylethanolamine N-methyltransferase: ACA1_091530; phosphatidylethanolamine N-methyltransferase: ACA1_203900.
  Phosphatidyl-N-methylethanolamine <=> Phosphatidyl-N-dimethylethanolamine. S-Adenosyl-L-methionine + Phosphatidyl-N-methylethanolamine <=> S-Adenosyl-L-homocysteine + Phosphatidyl-N-dimethylethanolamine (R03424, EC 2.1.1.71). Catalysed by phosphatidylethanolamine/phosphatidyl-N-methylethanolamine N-methyltransferase: ACA1_091530.
  Phosphatidyl-N-dimethylethanolamine <=> Phosphatidylcholine. S-Adenosyl-L-methionine + Phosphatidyl-N-dimethylethanolamine <=> S-Adenosyl-L-homocysteine + Phosphatidylcholine (R01320, EC 2.1.1.71). Catalysed by phosphatidylethanolamine/phosphatidyl-N-methylethanolamine N-methyltransferase: ACA1_091530.
  Phosphatidylethanolamine <=> 1,2-Diacyl-sn-glycerol. CDP-ethanolamine + 1,2-Diacyl-sn-glycerol <=> CMP + Phosphatidylethanolamine (R02057, EC 2.7.8.1). Catalysed by ethanolaminephosphotransferase: ACA1_054230, ACA1_062510, ACA1_136520, ACA1_170810, ACA1_177710, ACA1_188980, ACA1_222320.
  Phosphatidylserine <=> Phosphatidylethanolamine. Phosphatidylethanolamine + L-Serine <=> Phosphatidylserine + Ethanolamine (R07376, EC 2.7.8.29). Catalysed by phosphatidylserine synthase 2: ACA1_280020, ACA1_295990.
  ADP <=> ATP. ATP + NDP <=> ADP + Nucleoside triphosphate (R00331, EC 2.7.4.6). Catalysed by nucleoside-diphosphate kinase: ACA1_218640.
  L-Glutamate 5-semialdehyde <=> L-Glutamyl 5-phosphate. L-Glutamate 5-semialdehyde + Orthophosphate + NADP+ <=> L-Glutamyl 5-phosphate + NADPH + H+ (R03313, EC 1.2.1.41). Catalysed by delta-1-pyrroline-5-carboxylate synthetase: ACA1_109790.
  S-Adenosylmethioninamine + Putrescine <=> Spermidine. S-Adenosylmethioninamine + Putrescine <=> 5'-Methylthioadenosine + Spermidine (R01920, EC 2.5.1.16). Catalysed by spermidine synthase: ACA1_127890.
  sn-Glycerol 3-phosphate <=> Glycerone phosphate. sn-Glycerol 3-phosphate + NAD+ <=> Glycerone phosphate + NADH + H+ (R00842, EC 1.1.1.8). Catalysed by glycerol-3-phosphate dehydrogenase (NAD+): ACA1_040530, ACA1_130840, ACA1_131580, ACA1_275740.
  sn-Glycerol 3-phosphate <=> Glycerone phosphate. sn-Glycerol 3-phosphate + FAD <=> Glycerone phosphate + FADH2 (R00848, EC 1.1.5.3). Catalysed by glycerol-3-phosphate dehydrogenase: ACA1_321920.
  sn-Glycerol 3-phosphate <=> 1-Acyl-sn-glycerol 3-phosphate. sn-Glycerol 3-phosphate + Acyl-CoA <=> 1-Acyl-sn-glycerol 3-phosphate + CoA (R00851, EC 2.3.1.15). Catalysed by glycerol-3-phosphate O-acyltransferase / dihydroxyacetone phosphate acyltransferase: ACA1_061350, ACA1_068080.
  D-Ribulose 5-phosphate <=> D-Xylulose 5-phosphate (R01529, EC 5.1.3.1). Catalysed by ribulose-phosphate 3-epimerase: ACA1_291490.
  3,4-Dihydroxy-5-polyprenylbenzoate <=> 3-Methoxy-4-hydroxy-5-polyprenylbenzoate. 3,4-Dihydroxy-5-polyprenylbenzoate + S-Adenosyl-L-methionine <=> 3-Methoxy-4-hydroxy-5-polyprenylbenzoate + S-Adenosyl-L-homocysteine (R08771, EC 2.1.1.114). Catalysed by polyprenyldihydroxybenzoate methyltransferase / 3-demethylubiquinol 3-O-methyltransferase: ACA1_117250.
  3-Methoxy-4-hydroxy-5-polyprenylbenzoate <=> 2-Polyprenyl-6-methoxyphenol. 3-Methoxy-4-hydroxy-5-polyprenylbenzoate <=> 2-Polyprenyl-6-methoxyphenol + CO2 (R08772, EC 4.1.1.130). Catalysed by 4-hydroxy-3-methoxy-5-polyprenylbenzoate decarboxylase: ACA1_371770.
  2-Polyprenyl-6-methoxy-1,4-benzoquinone <=> 2-Polyprenyl-3-methyl-6-methoxy-1,4-benzoquinone. 2-Polyprenyl-6-methoxy-1,4-benzoquinone + S-Adenosyl-L-methionine <=> 2-Polyprenyl-3-methyl-6-methoxy-1,4-benzoquinone + S-Adenosyl-L-homocysteine (R08774). Catalysed by 2-methoxy-6-polyprenyl-1,4-benzoquinol methylase: ACA1_198500.
  2-Polyprenyl-3-methyl-5-hydroxy-6-methoxy-1,4-benzoquinone <=> Ubiquinone. 2-Polyprenyl-3-methyl-5-hydroxy-6-methoxy-1,4-benzoquinone + S-Adenosyl-L-methionine <=> Ubiquinone + S-Adenosyl-L-homocysteine (R08781, EC 2.1.1.64). Catalysed by polyprenyldihydroxybenzoate methyltransferase / 3-demethylubiquinol 3-O-methyltransferase: ACA1_117250.
  D-Fructose 6-phosphate <=> D-Fructose 1,6-bisphosphate. ATP + D-Fructose 6-phosphate <=> ADP + D-Fructose 1,6-bisphosphate (R00756, EC 2.7.1.11). Catalysed by 6-phosphofructokinase 1: ACA1_175190; ATP-dependent phosphofructokinase / diphosphate-dependent phosphofructokinase: ACA1_201580.
  D-Glyceraldehyde 3-phosphate <=> Glycerone phosphate (R01015, EC 5.3.1.1). Catalysed by triosephosphate isomerase (TIM): ACA1_191150.
  D-Glyceraldehyde 3-phosphate + D-Fructose 6-phosphate <=> D-Erythrose 4-phosphate + D-Xylulose 5-phosphate. D-Fructose 6-phosphate + D-Glyceraldehyde 3-phosphate <=> D-Erythrose 4-phosphate + D-Xylulose 5-phosphate (R01067, EC 2.2.1.1). Catalysed by transketolase: ACA1_287820.
  D-Glyceraldehyde 3-phosphate + Sedoheptulose 7-phosphate <=> D-Xylulose 5-phosphate + D-Ribose 5-phosphate. Sedoheptulose 7-phosphate + D-Glyceraldehyde 3-phosphate <=> D-Ribose 5-phosphate + D-Xylulose 5-phosphate (R01641, EC 2.2.1.1). Catalysed by transketolase: ACA1_287820.
  D-Ribose 5-phosphate <=> 5-Phospho-alpha-D-ribose 1-diphosphate. ATP + D-Ribose 5-phosphate <=> AMP + 5-Phospho-alpha-D-ribose 1-diphosphate (R01049, EC 2.7.6.1). Catalysed by ribose-phosphate pyrophosphokinase: ACA1_271340, ACA1_280600.
  D-Ribose 5-phosphate <=> D-Ribulose 5-phosphate (R01056, EC 5.3.1.6). Catalysed by ribose 5-phosphate isomerase A: ACA1_149380.
  D-Glyceraldehyde 3-phosphate + Sedoheptulose 7-phosphate <=> D-Erythrose 4-phosphate + D-Fructose 6-phosphate. Sedoheptulose 7-phosphate + D-Glyceraldehyde 3-phosphate <=> D-Erythrose 4-phosphate + D-Fructose 6-phosphate (R08575, EC 2.2.1.2). Catalysed by transaldolase: ACA1_263160.
  D-Fructose 6-phosphate <=> D-Fructose 1,6-bisphosphate. D-Fructose 1,6-bisphosphate + H2O <=> D-Fructose 6-phosphate + Orthophosphate (R00762, EC 3.1.3.11). Catalysed by fructose-1,6-bisphosphatase I: ACA1_200220.
  D-Fructose 6-phosphate <=> D-Fructose 1,6-bisphosphate. Diphosphate + D-Fructose 6-phosphate <=> Orthophosphate + D-Fructose 1,6-bisphosphate (R00764, EC 2.7.1.90). Catalysed by diphosphate-dependent phosphofructokinase: ACA1_368710; ATP-dependent phosphofructokinase / diphosphate-dependent phosphofructokinase: ACA1_201580.
  L-2-Aminoadipate <=> 2-Oxoadipate. L-2-Aminoadipate + 2-Oxoglutarate <=> 2-Oxoadipate + L-Glutamate (R01939, EC 2.6.1.39). Catalysed by kynurenine/2-aminoadipate aminotransferase: ACA1_255670.
  2-Oxoadipate <=> Glutaryl-CoA. 2-Oxoadipate + CoA + NAD+ <=> Glutaryl-CoA + CO2 + NADH + H+ (R01933, EC 1.2.1.-). Catalysed by dihydrolipoyl dehydrogenase: ACA1_068670; 2-oxoglutarate dehydrogenase E2 component (dihydrolipoamide succinyltransferase): ACA1_320830; 2-oxoadipate dehydrogenase E1 component: ACA1_283230.
  L-2-Aminoadipate <=> L-2-Aminoadipate adenylate. L-2-Aminoadipate + ATP <=> L-2-Aminoadipate adenylate + Diphosphate (R03098, EC 1.2.1.95). Catalysed by L-2-aminoadipate reductase: ACA1_063720.
  L-2-Aminoadipate adenylate <=> alpha-Aminoadipoyl-S-acyl enzyme. L-2-Aminoadipate adenylate + Holo-Lys2 <=> alpha-Aminoadipoyl-S-acyl enzyme + AMP (R04863, EC 1.2.1.95). Catalysed by L-2-aminoadipate reductase: ACA1_063720.
  alpha-Aminoadipoyl-S-acyl enzyme <=> L-2-Aminoadipate 6-semialdehyde. alpha-Aminoadipoyl-S-acyl enzyme + NADPH + H+ <=> L-2-Aminoadipate 6-semialdehyde + Holo-Lys2 + NADP+ (R04390, EC 1.2.1.95). Catalysed by L-2-aminoadipate reductase: ACA1_063720.
  N6-(L-1,3-Dicarboxypropyl)-L-lysine <=> L-Lysine. N6-(L-1,3-Dicarboxypropyl)-L-lysine + NAD+ + H2O <=> L-Lysine + 2-Oxoglutarate + NADH + H+ (R00715, EC 1.5.1.7). Catalysed by saccharopine dehydrogenase (NAD+, L-lysine forming): ACA1_399240.
  L-2-Aminoadipate <=> L-2-Aminoadipate 6-semialdehyde. L-2-Aminoadipate 6-semialdehyde + NAD+ + H2O <=> L-2-Aminoadipate + NADH + H+ (R03102, EC 1.2.1.31). Catalysed by aldehyde dehydrogenase family 7 member A1: ACA1_164050.
  L-2-Aminoadipate <=> L-2-Aminoadipate 6-semialdehyde. L-2-Aminoadipate 6-semialdehyde + NADP+ + H2O <=> L-2-Aminoadipate + NADPH + H+ (R03103, EC 1.2.1.31). Catalysed by aldehyde dehydrogenase family 7 member A1: ACA1_164050.
  S-Adenosyl-L-methionine <=> S-Adenosylmethioninamine. S-Adenosyl-L-methionine + H+ <=> S-Adenosylmethioninamine + CO2 (R00178, EC 4.1.1.50). Catalysed by S-adenosylmethionine decarboxylase: ACA1_188260.
  Propanoyl-CoA <=> (S)-Methylmalonyl-CoA. ATP + Propanoyl-CoA + HCO3- <=> ADP + Orthophosphate + (S)-Methylmalonyl-CoA (R01859, EC 6.4.1.3). Catalysed by propionyl-CoA carboxylase alpha subunit: ACA1_022330.
  Isocitrate <=> 2-Oxoglutarate. Isocitrate + NAD+ <=> 2-Oxoglutarate + CO2 + NADH + H+ (R00709, EC 1.1.1.41). Catalysed by isocitrate dehydrogenase (NAD+): ACA1_376500.
  Isocitrate <=> Oxalosuccinate. Isocitrate + NADP+ <=> Oxalosuccinate + NADPH + H+ (R01899, EC 1.1.1.42). Catalysed by isocitrate dehydrogenase: ACA1_188050.
  Oxalosuccinate <=> 2-Oxoglutarate. Oxalosuccinate <=> 2-Oxoglutarate + CO2 (R00268, EC 1.1.1.42). Catalysed by isocitrate dehydrogenase: ACA1_188050.
  (S)-Malate <=> Fumarate. (S)-Malate <=> Fumarate + H2O (R01082, EC 4.2.1.2). Catalysed by fumarate hydratase, class I: ACA1_366430; fumarate hydratase, class II: ACA1_130590.
  D-Glucose 1-phosphate <=> alpha-D-Glucose 6-phosphate (R00959, EC 5.4.2.2). Catalysed by phosphoglucomutase: ACA1_042250; phosphoglucomutase / phosphopentomutase: ACA1_038550.
  alpha-D-Glucose 6-phosphate <=> beta-D-Glucose 6-phosphate (R02739, EC 5.1.3.15, 5.3.1.9). Catalysed by glucose-6-phosphate 1-epimerase: ACA1_309320; glucose-6-phosphate isomerase: ACA1_066870.
  beta-D-Glucose 6-phosphate <=> D-Glucono-1,5-lactone 6-phosphate. beta-D-Glucose 6-phosphate + NADP+ <=> D-Glucono-1,5-lactone 6-phosphate + NADPH + H+ (R02736, EC 1.1.1.363, 1.1.1.49). Catalysed by glucose-6-phosphate 1-dehydrogenase: ACA1_158530, ACA1_383710.
  D-Glucono-1,5-lactone 6-phosphate <=> 6-Phospho-D-gluconate. D-Glucono-1,5-lactone 6-phosphate + H2O <=> 6-Phospho-D-gluconate (R02035, EC 3.1.1.31). Catalysed by 6-phosphogluconolactonase: ACA1_295600.
  6-Phospho-D-gluconate <=> D-Ribulose 5-phosphate. 6-Phospho-D-gluconate + NADP+ <=> D-Ribulose 5-phosphate + CO2 + NADPH + H+ (R01528, EC 1.1.1.44). Catalysed by 6-phosphogluconate dehydrogenase: ACA1_191560, ACA1_398190.
  6-Phospho-D-gluconate <=> D-Ribulose 5-phosphate. 6-Phospho-D-gluconate + NAD+ <=> D-Ribulose 5-phosphate + CO2 + NADH + H+ (R10221, EC 1.1.1.343). Catalysed by 6-phosphogluconate dehydrogenase: ACA1_191560, ACA1_398190.
  beta-D-Glucose 6-phosphate <=> D-Glucono-1,5-lactone 6-phosphate. beta-D-Glucose 6-phosphate + NAD+ <=> D-Glucono-1,5-lactone 6-phosphate + NADH + H+ (R10907, EC 1.1.1.363). Catalysed by glucose-6-phosphate 1-dehydrogenase: ACA1_158530, ACA1_383710.
  alpha-D-Glucose 6-phosphate <=> beta-D-Fructose 6-phosphate (R02740, EC 5.3.1.9). Catalysed by glucose-6-phosphate isomerase: ACA1_066870.
  alpha-D-Glucose 6-phosphate <=> D-Fructose 6-phosphate (R13199, EC 5.3.1.9). Catalysed by glucose-6-phosphate isomerase: ACA1_066870.
  D-Glucose 1-phosphate <=> D-Glucose 6-phosphate (R08639, EC 5.4.2.2). Catalysed by phosphoglucomutase: ACA1_042250.
  D-Glucose 6-phosphate <=> D-Glucose. ATP + D-Glucose <=> ADP + D-Glucose 6-phosphate (R00299, EC 2.7.1.2). Catalysed by glucokinase: ACA1_177380.
  D-Glucose 6-phosphate <=> D-Fructose 6-phosphate (R00771, EC 5.3.1.9). Catalysed by glucose-6-phosphate isomerase: ACA1_066870.
  D-Glucose 6-phosphate <=> 1D-myo-Inositol 3-phosphate (R07324, EC 5.5.1.4). Catalysed by myo-inositol-1-phosphate synthase: ACA1_058810.
  1D-myo-Inositol 3-phosphate <=> myo-Inositol. 1D-myo-Inositol 3-phosphate + H2O <=> myo-Inositol + Orthophosphate (R01187, EC 3.1.3.25). Catalysed by inositol-phosphate phosphatase / L-galactose 1-phosphate phosphatase: ACA1_065900, ACA1_149190.
  Starch <=> D-Glucose 1-phosphate. Starch + Orthophosphate <=> Amylose + D-Glucose 1-phosphate (R02111, EC 2.4.1.1). Catalysed by glycogen phosphorylase: ACA1_384690.
  Starch <=> Maltose + Dextrin. Starch <=> Dextrin + Maltose (R02112, EC 3.2.1.1, 3.2.1.2). Catalysed by alpha-amylase: ACA1_295390; beta-amylase: ACA1_087880.
  Maltodextrin <=> Maltose. Maltodextrin + H2O <=> Maltose (R11262, EC 3.2.1.1, 3.2.1.2). Catalysed by alpha-amylase: ACA1_295390; beta-amylase: ACA1_087880.
  Succinate <=> Succinyl-CoA. GTP + Succinate + CoA <=> GDP + Orthophosphate + Succinyl-CoA (R00432, EC 6.2.1.4). Catalysed by succinyl-CoA synthetase alpha subunit: ACA1_359750; succinyl-CoA synthetase beta subunit: ACA1_296490.
  Succinate <=> Succinyl-CoA. ITP + Succinate + CoA <=> IDP + Orthophosphate + Succinyl-CoA (R00727, EC 6.2.1.4). Catalysed by succinyl-CoA synthetase alpha subunit: ACA1_359750; succinyl-CoA synthetase beta subunit: ACA1_296490.
  Succinate <=> Fumarate. Quinone + Succinate <=> Hydroquinone + Fumarate (R02164, EC 1.3.5.1). Catalysed by succinate dehydrogenase (ubiquinone) iron-sulfur subunit: ACA1_165250; succinate dehydrogenase (ubiquinone) cytochrome b560 subunit: ACA1_206000.
  L-Threonine <=> 2-Oxobutanoate. L-Threonine <=> 2-Oxobutanoate + Ammonia (R00996, EC 4.3.1.19). Catalysed by L-serine/L-threonine ammonia-lyase: ACA1_154220.
  dTDP-L-rhamnose <=> dTDP-4-oxo-6-deoxy-D-glucose. dTDP-L-rhamnose + NADP+ <=> dTDP-4-oxo-6-deoxy-D-glucose + NADPH + H+ (R08935, EC 1.1.1.-). Catalysed by 3,5-epimerase/4-reductase: ACA1_275440.
  Aminofructose 6-phosphate <=> Iminoerythrose 4-phosphate. Aminofructose 6-phosphate + D-Ribose 5-phosphate <=> Iminoerythrose 4-phosphate + Sedoheptulose 7-phosphate (R06590, EC 2.2.1.1). Catalysed by transketolase: ACA1_287820.
  AMP <=> ADP. ATP + AMP <=> 2 ADP (R00127, EC 2.7.4.3). Catalysed by adenylate kinase: ACA1_071780, ACA1_266220, ACA1_391490; adenylate kinase: ACA1_277420.
  AMP <=> IMP. AMP + H2O <=> IMP + Ammonia (R00181, EC 3.5.4.6). Catalysed by AMP deaminase: ACA1_248360.
  IMP <=> Xanthosine 5'-phosphate. IMP + NAD+ + H2O <=> Xanthosine 5'-phosphate + NADH + H+ (R01130, EC 1.1.1.205). Catalysed by IMP dehydrogenase: ACA1_316550.
  Xanthosine 5'-phosphate <=> Xanthosine. Xanthosine 5'-phosphate + H2O <=> Xanthosine + Orthophosphate (R02719, EC 3.1.3.5). Catalysed by 5'-nucleotidase: ACA1_033640, ACA1_226180.
  L-Asparagine <=> L-Aspartate. L-Asparagine + H2O <=> L-Aspartate + Ammonia (R00485, EC 3.5.1.1). Catalysed by L-asparaginase: ACA1_080060; L-asparaginase / beta-aspartyl-peptidase: ACA1_360570.
  Sulfate <=> Adenylyl sulfate. ATP + Sulfate <=> Diphosphate + Adenylyl sulfate (R00529, EC 2.7.7.4). Catalysed by sulfate adenylyltransferase: ACA1_383580.
  L-Asparagine <=> L-Aspartate. ATP + L-Aspartate + L-Glutamine + H2O <=> AMP + Diphosphate + L-Asparagine + L-Glutamate (R00578, EC 6.3.5.4). Catalysed by asparagine synthase (glutamine-hydrolysing): ACA1_038490.
  N-Acetylornithine <=> L-Ornithine. N-Acetylornithine + H2O <=> Acetate + L-Ornithine (R00669, EC 3.5.1.14, 3.5.1.16). Catalysed by acetylornithine deacetylase: ACA1_232800, ACA1_272580; aminoacylase: ACA1_156080.
  Ethanol <=> Acetaldehyde. Ethanol + NADP+ <=> Acetaldehyde + NADPH + H+ (R00746, EC 1.1.1.2). Catalysed by alcohol dehydrogenase (NADP+): ACA1_050180, ACA1_054920, ACA1_071120.
  Ethanol <=> Acetaldehyde. Ethanol + NAD+ <=> Acetaldehyde + NADH + H+ (R00754, EC 1.1.1.1). Catalysed by alcohol dehydrogenase, propanol-preferring: ACA1_244790.
  5-Phosphoribosylamine <=> 5-Phospho-alpha-D-ribose 1-diphosphate. 5-Phosphoribosylamine + Diphosphate + L-Glutamate <=> L-Glutamine + 5-Phospho-alpha-D-ribose 1-diphosphate + H2O (R01072, EC 2.4.2.14). Catalysed by amidophosphoribosyltransferase: ACA1_269340.
  L-Leucine <=> 4-Methyl-2-oxopentanoate. L-Leucine + 2-Oxoglutarate <=> 4-Methyl-2-oxopentanoate + L-Glutamate (R01090, EC 2.6.1.42). Catalysed by branched-chain amino acid aminotransferase: ACA1_064920, ACA1_202700.
  Butanoyl-CoA <=> Crotonoyl-CoA. Butanoyl-CoA + FAD <=> FADH2 + Crotonoyl-CoA (R01175, EC 1.3.3.6). Catalysed by acyl-CoA oxidase: ACA1_009930, ACA1_048410, ACA1_208260, ACA1_238250, ACA1_240390, ACA1_302400, ACA1_377390, ACA1_387850, ACA1_396220; short-chain 2-methylacyl-CoA dehydrogenase: ACA1_384630.
  alpha-D-Glucose <=> beta-D-Glucose (R01602, EC 5.1.3.3). Catalysed by aldose 1-epimerase: ACA1_288720.
  beta-D-Glucose <=> beta-D-Glucose 6-phosphate. ATP + beta-D-Glucose <=> ADP + beta-D-Glucose 6-phosphate (R01600, EC 2.7.1.2). Catalysed by glucokinase: ACA1_177380.
  beta-D-Glucose <=> beta-D-Glucose 6-phosphate. beta-D-Glucose + ADP <=> beta-D-Glucose 6-phosphate + AMP (R09086, EC 2.7.1.147). Catalysed by ADP-dependent glucokinase: ACA1_093760.
  alpha-D-Glucose <=> alpha-D-Glucose 6-phosphate. ATP + alpha-D-Glucose <=> ADP + alpha-D-Glucose 6-phosphate (R01786, EC 2.7.1.2). Catalysed by glucokinase: ACA1_177380.
  Homoisocitrate <=> 2-Oxoadipate. Homoisocitrate + NAD+ <=> 2-Oxoadipate + CO2 + NADH + H+ (R01934, EC 1.1.1.87). Catalysed by homoisocitrate dehydrogenase: ACA1_255210.
  (S)-3-Hydroxybutanoyl-CoA <=> Acetoacetyl-CoA. (S)-3-Hydroxybutanoyl-CoA + NAD+ <=> Acetoacetyl-CoA + NADH + H+ (R01975, EC 1.1.1.35). Catalysed by enoyl-CoA hydratase/3-hydroxyacyl-CoA dehydrogenase: ACA1_128570.
  2-Hexaprenyl-3-methyl-5-hydroxy-6-methoxy-1,4-benzoquinone <=> Ubiquinone-6. 2-Hexaprenyl-3-methyl-5-hydroxy-6-methoxy-1,4-benzoquinone + S-Adenosyl-L-methionine <=> Ubiquinone-6 + S-Adenosyl-L-homocysteine (R02175, EC 2.1.1.64). Catalysed by polyprenyldihydroxybenzoate methyltransferase / 3-demethylubiquinol 3-O-methyltransferase: ACA1_117250.
  Bilirubin beta-diglucuronide <=> D-Urobilinogen. Bilirubin beta-diglucuronide + 2 H2O + 3 Reduced acceptor <=> D-Urobilinogen + 2 D-Glucuronate + 3 Acceptor (R04979, EC 3.2.1.31). Catalysed by beta-glucuronidase: ACA1_089330, ACA1_089760.
  Prunasin <=> Mandelonitrile. Prunasin + H2O <=> Mandelonitrile + D-Glucose (R02558, EC 3.2.1.21). Catalysed by beta-glucosidase: ACA1_248080, ACA1_248210, ACA1_248220, ACA1_352400.
  Long-chain acyl-CoA <=> Long-chain fatty acid. Long-chain acyl-CoA + H2O <=> Long-chain fatty acid + CoA (R09450, EC 3.1.2.2). Catalysed by acyl-coenzyme A thioesterase THEM4: ACA1_235040.
  Long-chain acyl-CoA <=> Long-chain alcohol. Long-chain acyl-CoA + 2 NADPH + 2 H+ <=> Long-chain alcohol + 2 NADP+ + CoA (R10104, EC 1.2.1.84). Catalysed by alcohol-forming fatty acyl-CoA reductase: ACA1_070470, ACA1_171250.
  Prunasin <=> Amygdalin. Prunasin + D-Glucose <=> Amygdalin + H2O (R02985, EC 3.2.1.21). Catalysed by beta-glucosidase: ACA1_248080, ACA1_248210, ACA1_248220, ACA1_352400.
  (S)-3-Hydroxybutanoyl-CoA <=> Crotonoyl-CoA. (S)-3-Hydroxybutanoyl-CoA <=> Crotonoyl-CoA + H2O (R03026, EC 4.2.1.17). Catalysed by enoyl-CoA hydratase/3-hydroxyacyl-CoA dehydrogenase: ACA1_128570.
  (S)-2-Methylbutanoyl-CoA <=> 2-Methylbut-2-enoyl-CoA. (S)-2-Methylbutanoyl-CoA + Acceptor <=> 2-Methylbut-2-enoyl-CoA + Reduced acceptor (R03172, EC 1.3.8.5). Catalysed by short-chain 2-methylacyl-CoA dehydrogenase: ACA1_384630.
  Links (S)-2-Methylbutanoyl-CoA and CoA. (S)-2-Methylbutanoyl-CoA + Enzyme N6-(dihydrolipoyl)lysine <=> CoA + [Dihydrolipoyllysine-residue (2-methylpropanoyl)transferase] S-(2-methylbutanoyl)dihydrolipoyllysine (R03174, EC 2.3.1.168). Catalysed by 2-oxoisovalerate dehydrogenase E2 component (dihydrolipoyl transacylase): ACA1_295800.
  Lathosterol <=> 5alpha-Cholest-8-en-3beta-ol (R03353, EC 5.3.3.5). Catalysed by cholestenol Delta-isomerase: ACA1_282370.
  5-Phosphoribosylamine <=> 5'-Phosphoribosylglycinamide. ATP + 5-Phosphoribosylamine + Glycine <=> ADP + Orthophosphate + 5'-Phosphoribosylglycinamide (R04144, EC 6.3.4.13). Catalysed by phosphoribosylamine--glycine ligase / phosphoribosylglycinamide formyltransferase / phosphoribosylformylglycinamidine cyclo-ligase: ACA1_270360.
  5'-Phosphoribosylglycinamide <=> 5'-Phosphoribosyl-N-formylglycinamide. 10-Formyltetrahydrofolate + 5'-Phosphoribosylglycinamide <=> Tetrahydrofolate + 5'-Phosphoribosyl-N-formylglycinamide (R04325, EC 2.1.2.2). Catalysed by phosphoribosylamine--glycine ligase / phosphoribosylglycinamide formyltransferase / phosphoribosylformylglycinamidine cyclo-ligase: ACA1_270360.
  5'-Phosphoribosyl-N-formylglycinamide <=> 2-(Formamido)-N1-(5'-phosphoribosyl)acetamidine. ATP + 5'-Phosphoribosyl-N-formylglycinamide + L-Glutamine + H2O <=> ADP + Orthophosphate + 2-(Formamido)-N1-(5'-phosphoribosyl)acetamidine + L-Glutamate (R04463, EC 6.3.5.3). Catalysed by phosphoribosylformylglycinamidine synthase: ACA1_269350.
  2-(Formamido)-N1-(5'-phosphoribosyl)acetamidine <=> Aminoimidazole ribotide. ATP + 2-(Formamido)-N1-(5'-phosphoribosyl)acetamidine <=> ADP + Orthophosphate + Aminoimidazole ribotide (R04208, EC 6.3.3.1). Catalysed by phosphoribosylamine--glycine ligase / phosphoribosylglycinamide formyltransferase / phosphoribosylformylglycinamidine cyclo-ligase: ACA1_270360.
  1-(5-Phospho-D-ribosyl)-5-amino-4-imidazolecarboxylate <=> Aminoimidazole ribotide. 1-(5-Phospho-D-ribosyl)-5-amino-4-imidazolecarboxylate <=> Aminoimidazole ribotide + CO2 (R04209, EC 4.1.1.21). Catalysed by phosphoribosylaminoimidazole carboxylase / phosphoribosylaminoimidazole-succinocarboxamide synthase: ACA1_106300.
  1-(5-Phospho-D-ribosyl)-5-amino-4-imidazolecarboxylate <=> 1-(5'-Phosphoribosyl)-5-amino-4-(N-succinocarboxamide)-imidazole. ATP + 1-(5-Phospho-D-ribosyl)-5-amino-4-imidazolecarboxylate + L-Aspartate <=> ADP + Orthophosphate + 1-(5'-Phosphoribosyl)-5-amino-4-(N-succinocarboxamide)-imidazole (R04591, EC 6.3.2.6). Catalysed by phosphoribosylaminoimidazole carboxylase / phosphoribosylaminoimidazole-succinocarboxamide synthase: ACA1_106300.
  1-(5'-Phosphoribosyl)-5-amino-4-(N-succinocarboxamide)-imidazole <=> 1-(5'-Phosphoribosyl)-5-amino-4-imidazolecarboxamide. 1-(5'-Phosphoribosyl)-5-amino-4-(N-succinocarboxamide)-imidazole <=> Fumarate + 1-(5'-Phosphoribosyl)-5-amino-4-imidazolecarboxamide (R04559, EC 4.3.2.2). Catalysed by adenylosuccinate lyase: ACA1_182310, ACA1_270250.
  Homoisocitrate <=> (Z)-But-1-ene-1,2,4-tricarboxylate. Homoisocitrate <=> (Z)-But-1-ene-1,2,4-tricarboxylate + H2O (R04371, EC 4.2.1.36). Catalysed by homoaconitate hydratase: ACA1_061650.
  Chlorophyllide <=> 7(1)-Hydroxychlorophyllide a. Chlorophyllide + Oxygen + NADPH + H+ <=> 7(1)-Hydroxychlorophyllide a + H2O + NADP+ (R08203, EC 1.14.13.122). Catalysed by chlorophyllide a oxygenase: ACA1_033380.
  7(1)-Hydroxychlorophyllide a <=> Chlorophyllide b. 7(1)-Hydroxychlorophyllide a + Oxygen + NADPH + H+ <=> Chlorophyllide b + 2 H2O + NADP+ (R08204, EC 1.14.13.122). Catalysed by chlorophyllide a oxygenase: ACA1_033380.
  Lathosterol <=> 7-Dehydrocholesterol. Lathosterol + 2 Ferrocytochrome b5 + Oxygen + 2 H+ <=> 7-Dehydrocholesterol + 2 Ferricytochrome b5 + 2 H2O (R07215, EC 1.14.19.20). Catalysed by Delta7-sterol 5-desaturase: ACA1_035520.
  1,7-Dimethylxanthine <=> 1,7-Dimethyluric acid. 1,7-Dimethylxanthine + Oxygen + H2O <=> 1,7-Dimethyluric acid + Hydrogen peroxide (R07977, EC 1.17.3.2). Catalysed by xanthine dehydrogenase/oxidase: ACA1_045720, ACA1_052830, ACA1_275400.
  alpha-D-Glucose <=> alpha-D-Glucose 6-phosphate. alpha-D-Glucose + ADP <=> alpha-D-Glucose 6-phosphate + AMP (R09085, EC 2.7.1.147). Catalysed by ADP-dependent glucokinase: ACA1_093760.
  Very-long-chain (3R)-3-hydroxyacyl-CoA <=> Very-long-chain trans-2,3-dehydroacyl-CoA. Very-long-chain (3R)-3-hydroxyacyl-CoA <=> Very-long-chain trans-2,3-dehydroacyl-CoA + H2O (R10827, EC 4.2.1.134). Catalysed by very-long-chain (3R)-3-hydroxyacyl-CoA dehydratase: ACA1_073320, ACA1_186090, ACA1_186210, ACA1_309340.
  Very-long-chain trans-2,3-dehydroacyl-CoA <=> Very-long-chain acyl-CoA. Very-long-chain acyl-CoA + NADP+ <=> Very-long-chain trans-2,3-dehydroacyl-CoA + NADPH + H+ (R10828, EC 1.3.1.93). Catalysed by very-long-chain enoyl-CoA reductase: ACA1_079010.
  UDP-glucose <=> D-Glucose 1-phosphate. UTP + D-Glucose 1-phosphate <=> Diphosphate + UDP-glucose (R00289, EC 2.7.7.9). Catalysed by UTP--glucose-1-phosphate uridylyltransferase: ACA1_036900, ACA1_187280, ACA1_222730.
  UDP-glucose <=> Amylose. UDP-glucose + Amylose <=> UDP + Amylose (R00292, EC 2.4.1.11). Catalysed by glycogen synthase: ACA1_326120.
  D-Fructose <=> D-Fructose 6-phosphate. ATP + D-Fructose <=> ADP + D-Fructose 6-phosphate (R00760, EC 2.7.1.4). Catalysed by fructokinase: ACA1_241720, ACA1_353580.
  Sucrose <=> D-Fructose. Sucrose + H2O <=> D-Fructose + D-Glucose (R00801, EC 3.2.1.20). Catalysed by lysosomal alpha-glucosidase: ACA1_382370.
  UDP-glucose <=> alpha,alpha'-Trehalose 6-phosphate. UDP-glucose + alpha-D-Glucose 6-phosphate <=> UDP + alpha,alpha'-Trehalose 6-phosphate (R02737, EC 2.4.1.15). Catalysed by trehalose 6-phosphate synthase/phosphatase: ACA1_112850, ACA1_368770, ACA1_368850.
  alpha,alpha'-Trehalose 6-phosphate <=> alpha,alpha-Trehalose. alpha,alpha'-Trehalose 6-phosphate + H2O <=> alpha,alpha-Trehalose + Orthophosphate (R02778, EC 3.1.3.12). Catalysed by trehalose 6-phosphate synthase/phosphatase: ACA1_112850, ACA1_368770, ACA1_368850.
  (S)-3-Methyl-2-oxopentanoic acid + Enzyme N6-(lipoyl)lysine <=> [Dihydrolipoyllysine-residue (2-methylpropanoyl)transferase] S-(2-methylbutanoyl)dihydrolipoyllysine + CO2 (R04225, EC 1.2.4.4). Catalysed by 2-oxoisovalerate dehydrogenase E1 component subunit beta: ACA1_292910.
  Episterol + 2 Ferrocytochrome b5 + Oxygen + 2 H+ <=> 5,7,24(28)-Ergostatrienol + 2 Ferricytochrome b5 + 2 H2O (R07505). Catalysed by Delta7-sterol 5-desaturase: ACA1_035520.
  Enzyme N6-(dihydrolipoyl)lysine + NAD+ <=> Enzyme N6-(lipoyl)lysine + NADH + H+ (R07618, EC 1.8.1.4). Catalysed by dihydrolipoyl dehydrogenase: ACA1_068670.

Other genes on the map:
  ACA1_264000: class I glutamine amidotransferase domain containing protein [K22314; EC 3.4.19.16]

Name of this pathway: Biosynthesis of secondary metabolites - Acanthamoeba castellanii
KEGG pathway acan01110

Modules complete in this genome:
  Shikimate pathway, phosphoenolpyruvate + erythrose-4P => chorismate (M00022)
  C10-C20 isoprenoid biosynthesis, non-plant eukaryotes (M00367)
  C5 isoprenoid biosynthesis, mevalonate pathway (M00095)

Related pathways:
  Glycolysis / Gluconeogenesis; Citrate cycle (TCA cycle); Pentose phosphate pathway; Ascorbate and aldarate metabolism; Steroid biosynthesis; Ubiquinone and other terpenoid-quinone biosynthesis; Arginine biosynthesis; Purine metabolism; Caffeine metabolism; Alanine, aspartate and glutamate metabolism; Glycine, serine and threonine metabolism; Cysteine and methionine metabolism; Valine, leucine and isoleucine degradation; Valine, leucine and isoleucine biosynthesis; Lysine biosynthesis; Histidine metabolism; Tryptophan metabolism; Phenylalanine, tyrosine and tryptophan biosynthesis; Phosphonate and phosphinate metabolism; Cyanoamino acid metabolism; Starch and sucrose metabolism; Glycerophospholipid metabolism; alpha-Linolenic acid metabolism; Glyoxylate and dicarboxylate metabolism; Butanoate metabolism; Riboflavin metabolism; Pantothenate and CoA biosynthesis; Porphyrin metabolism; Terpenoid backbone biosynthesis; Biosynthesis of various plant secondary metabolites
